Polyketide sugar unit biosynthesis - Idiomarina loihiensis L2TR
KEGG pathway ilo00523
Organism: Idiomarina loihiensis L2TR (Prokaryotes > Bacteria > other Gammaproteobacteria > Idiomarina)
The steps and any description are KEGG's general ones. This genome's genes are matched to them by orthology.
Class: Metabolism > Metabolism of terpenoids and polyketides

## dTDP-L-Rha biosynthesis, Glc-1P => dTDP-L-Rha (module M00793, partly present)
(1) D-Glucose 1-phosphate => dTDP-glucose. dTTP + D-Glucose 1-phosphate <=> Diphosphate + dTDP-glucose (R02328, EC 2.7.7.24). Catalysed by glucose-1-phosphate thymidylyltransferase: rffH (IL0542).
(2) dTDP-glucose => dTDP-4-oxo-6-deoxy-D-glucose. dTDP-glucose <=> dTDP-4-oxo-6-deoxy-D-glucose + H2O (R06513, EC 4.2.1.46). Catalysed by dTDP-glucose 4,6-dehydratase: rffG (IL0541).
(3) dTDP-4-oxo-6-deoxy-D-glucose => dTDP-4-dehydro-beta-L-rhamnose. Reaction R06514. No gene is listed for this step.
(4) dTDP-4-dehydro-beta-L-rhamnose => dTDP-L-rhamnose. Reaction R02777. No gene is listed for this step.

## Compounds on the reference map, across all species
D-Glucose 1-phosphate; dTDP-4-dehydro-beta-L-rhamnose; dTDP-glucose; dTDP-6-deoxy-beta-L-talose; dTDP-L-rhamnose; dTDP-4-amino-4,6-dideoxy-D-glucose; dTDP-D-glucuronate; dTDP-3,4-dioxo-2,6-dideoxy-D-glucose; dTDP-D-fucose; dTDP-4-dimethylamino-4,6-dideoxy-5-C-methyl-D-allose; dTDP-4-oxo-5-C-methyl-L-rhamnose; dTDP-4-amino-4,6-dideoxy-5-C-methyl-D-allose; dTDP-4-oxo-6-deoxy-D-glucose; dTDP-3-oxo-6-deoxy-D-glucose; dTDP-3-oxo-4,6-dideoxy-D-glucose; dTDP-3-amino-3,4,6-trideoxy-D-glucose; dTDP-D-desosamine; dTDP-6-deoxy-D-allose; dTDP-3-methyl-4-oxo-2,6-dideoxy-L-allose; dTDP-L-mycarose; Maltol; dTDP-L-megosamine; dTDP-L-olivose; dTDP-L-oleandrose; dTDP-4-oxo-2,6-dideoxy-D-glucose; dTDP-3-amino-3,6-dideoxy-D-glucose; dTDP-4-oxo-6-deoxy-D-allose; dTDP-4-oxo-2,6-dideoxy-L-mannose; dTDP-4-oxo-2,6-dideoxy-D-allose; dTDP-D-mycaminose; dTDP-3-amino-2,3,6-trideoxy-4-keto-D-glucose; dTDP-5-dimethyl-L-lyxose; dTDP-3-oxo-2,6-dideoxy-D-glucose; dTDP-2,6-dideoxy-D-kanosamine; dTDP-D-angolosamine; dTDP-4-oxo-2,3,6-trideoxy-D-glucose; dTDP-4-amino-2,3,4,6-tetradeoxy-D-glucose; dTDP-D-forosamine; dTDP-3-methyl-4-oxo-2,6-dideoxy-D-glucose; dTDP-3-amino-3,6-dideoxy-alpha-D-galactopyranose; dTDP-3-dimethylamino-3,6-dideoxy-alpha-D-galactopyranose; dTDP-3-dehydro-6-deoxy-alpha-D-galactopyranose; dTDP-3-acetamido-3,6-dideoxy-alpha-D-galactopyranose; dTDP-alpha-D-fucofuranose; dTDP-3-O-methyl-4-oxo-2,6-dideoxy-L-mannose; dTDP-3-N,N-dimethylamino-2,3,6-trideoxy-4-keto-D-glucose; dTDP-3-N,N-dimethylamino-4-oxo-2,3,6-trideoxy-L-allose; dTDP-4-hydroxyamino-4,6-dideoxy-alpha-D-glucose; dTDP-4-deoxy-4-thio-alpha-D-digitoxose; dTDP-3-O-methyl-beta-L-rhamnose; dTDP-4-oxo-alpha-D-xylose; dTDP-4-oxo-2-deoxy-alpha-D-pentos-2-ene; dTDP-4-oxo-2-deoxy-beta-L-xylose; dTDP-4-amino-2,4-dideoxy-beta-L-xylose; dTDP-4-methylamino-2,4-dideoxy-beta-L-xylose; dTDP-4-ethylamino-3-O-methyl-2,4-dideoxy-L-threo-pentopyranose; dTDP-3-methyl-4-oxo-alpha-D-ribopyranose; dTDP-madurosamine

## Related pathways
- Novobiocin biosynthesis; Amino sugar and nucleotide sugar metabolism; Streptomycin biosynthesis
